# Metabolic pathways - Diaphorobacter ruginosibacter (part 5 of 6)
KEGG pathway drg01100
Organism: Diaphorobacter ruginosibacter (Prokaryotes > Bacteria > Betaproteobacteria > Diaphorobacter)
Projected from a reference pathway through KEGG orthologs, so not all of it need apply to this organism.
Only part of this genome's gene assignments is listed here.

[Further reactions]
- GDP-mannose <=> GDP-4-dehydro-6-deoxy-D-mannose. GDP-mannose <=> GDP-4-dehydro-6-deoxy-D-mannose + H2O (R00888, EC 4.2.1.47). Catalysed by GDPmannose 4,6-dehydratase: gmd (H9K76_03695).
- S-Adenosyl-L-methionine <=> S-Adenosyl-L-homocysteine. S-Adenosyl-L-methionine + DNA cytosine <=> S-Adenosyl-L-homocysteine + 5-Methylcytosine in DNA (R04858, EC 2.1.1.37). Catalysed by DNA (cytosine-5)-methyltransferase 1: H9K76_12950.
- N4-Acetylaminobutanal <=> 4-Acetamidobutanoate. N4-Acetylaminobutanal + NAD+ + H2O <=> 4-Acetamidobutanoate + NADH + H+ (R05050, EC 1.2.1.3). Catalysed by aldehyde dehydrogenase (NAD+): H9K76_09725, H9K76_10885.
- (S)-Malate <=> Pyruvate + CO2. (S)-Malate + NADP+ <=> Pyruvate + CO2 + NADPH + H+ (R00216, EC 1.1.1.40). Catalysed by malate dehydrogenase (oxaloacetate-decarboxylating)(NADP+): H9K76_16985, H9K76_21080.
- Sulfate <=> Adenylyl sulfate. ATP + Sulfate <=> Diphosphate + Adenylyl sulfate (R00529, EC 2.7.7.4). Catalysed by sulfate adenylyltransferase subunit 1: H9K76_12525; sulfate adenylyltransferase subunit 2: cysD (H9K76_12520).
- UDP-alpha-D-galactose <=> UDP-glucose. UDP-glucose <=> UDP-alpha-D-galactose (R00291, EC 5.1.3.2). Catalysed by UDP-glucose 4-epimerase: galE (H9K76_04580).
- 2,5-Dioxopentanoate <=> 2-Oxoglutarate. 2,5-Dioxopentanoate + NADP+ + H2O <=> 2-Oxoglutarate + NADPH + H+ (R00264, EC 1.2.1.3). Catalysed by aldehyde dehydrogenase (NAD+): H9K76_09725, H9K76_10885.
- D-glycero-alpha-D-manno-Heptose 1,7-bisphosphate <=> D-glycero-alpha-D-manno-Heptose 1-phosphate. D-glycero-alpha-D-manno-Heptose 1,7-bisphosphate + H2O <=> D-glycero-alpha-D-manno-Heptose 1-phosphate + Orthophosphate (R09771, EC 3.1.3.83). Catalysed by D-glycero-D-manno-heptose 1,7-bisphosphate phosphatase: gmhB.
- N-Acetylmuramate <=> N-Acetylmuramic acid alpha-1-phosphate. N-Acetylmuramate + ATP <=> N-Acetylmuramic acid alpha-1-phosphate + ADP (R11024, EC 2.7.1.221). Catalysed by N-acetylmuramate 1-kinase: H9K76_21050.
- L-Arogenate <=> L-Phenylalanine. L-Arogenate <=> L-Phenylalanine + H2O + CO2 (R00691, EC 4.2.1.51). Catalysed by chorismate mutase / prephenate dehydratase: pheA.
- gamma-L-Glutamyl-L-cysteine <=> Glutathione. ATP + gamma-L-Glutamyl-L-cysteine + Glycine <=> ADP + Orthophosphate + Glutathione (R00497, EC 6.3.2.3). Catalysed by glutathione synthase: gshB (H9K76_22215).
- D-Arginine <=> 5-Guanidino-2-oxopentanoate. D-Arginine + Acceptor + H2O <=> 5-Guanidino-2-oxopentanoate + Ammonia + Reduced acceptor (R11018, EC 1.4.99.6). Catalysed by D-arginine dehydrogenase: H9K76_01185.
- UDP-N-acetyl-alpha-D-glucosamine <=> UDP-N-acetyl-D-mannosamine (R00420, EC 5.1.3.14). Catalysed by UDP-N-acetylglucosamine 2-epimerase (non-hydrolysing): wecB (H9K76_12335).
- Hexadecanoic acid <=> Palmitoyl-CoA. ATP + Hexadecanoic acid + CoA <=> AMP + Palmitoyl-CoA + Diphosphate (R01280, EC 6.2.1.3). Catalysed by long-chain-fatty-acid---CoA ligase: H9K76_02270, H9K76_08205, H9K76_09120, H9K76_10115, H9K76_11210, H9K76_22000.
- Ubiquinone + NADH + H+ => Ubiquinol + NAD+. Ubiquinone + NADH + H+ + 4 H+ <=> Ubiquinol + NAD+ + 4 H+ (R11945, EC 7.1.1.2). Catalysed by NADH-quinone oxidoreductase subunit E: nuoE (H9K76_05525); NADH-quinone oxidoreductase subunit F: nuoF (H9K76_05530); NADH-quinone oxidoreductase subunit G: H9K76_05535; NADH-quinone oxidoreductase subunit H: nuoH (H9K76_05540); NADH-quinone oxidoreductase subunit I: nuoI (H9K76_05545); NADH-quinone oxidoreductase subunit K: nuoK (H9K76_05555); NADH-quinone oxidoreductase subunit L: nuoL (H9K76_05560); NADH-quinone oxidoreductase subunit N: nuoN (H9K76_05570).
- Thiosulfate <=> Sulfate. Thiosulfate + 5 H2O + 8 Ferricytochrome c <=> 2 Sulfate + 8 Ferrocytochrome c + 10 H+ (R10151). Catalysed by L-cysteine S-thiosulfotransferase: soxA (H9K76_15010); L-cysteine S-thiosulfotransferase: soxX (H9K76_15005); S-sulfosulfanyl-L-cysteine sulfohydrolase: soxB (H9K76_15000); sulfane dehydrogenase subunit SoxC: soxC (H9K76_15030); sulfur-oxidizing protein SoxY: soxY (H9K76_15020); sulfur-oxidizing protein SoxZ: soxZ (H9K76_15015).
- Hydrogen sulfide <=> Sulfur. Hydrogen sulfide + 2 Ferricytochrome c <=> Sulfur + 2 Ferrocytochrome c + 2 H+ (R09499, EC 1.8.2.3). Catalysed by cytochrome subunit of sulfide dehydrogenase: H9K76_06885.
- 2-Oxoadipate <=> Glutaryl-CoA. 2-Oxoadipate + CoA + NAD+ <=> Glutaryl-CoA + CO2 + NADH + H+ (R01933, EC 1.2.1.-). Catalysed by dihydrolipoyl dehydrogenase: lpdA, H9K76_11720; 2-oxoglutarate dehydrogenase E2 component (dihydrolipoamide succinyltransferase): odhB.
- Malonyl-[acyl-carrier protein] + Hexadecanoyl-[acp] <=> 3-Oxostearoyl-[acp]. Hexadecanoyl-[acp] + Malonyl-[acyl-carrier protein] <=> 3-Oxostearoyl-[acp] + Acyl-carrier protein + CO2 (R07762, EC 2.3.1.179, 2.3.1.41). Catalysed by 3-oxoacyl-[acyl-carrier-protein] synthase I: fabB; 3-oxoacyl-[acyl-carrier-protein] synthase II: fabF.
- 3-Oxostearoyl-[acp] <=> (3R)-3-Hydroxyoctadecanoyl-[acyl-carrier protein]. 3-Oxostearoyl-[acp] + NADPH + H+ <=> (3R)-3-Hydroxyoctadecanoyl-[acyl-carrier protein] + NADP+ (R07763, EC 1.1.1.100). Catalysed by 3-oxoacyl-[acyl-carrier protein] reductase: H9K76_01400, H9K76_12540, fabG, H9K76_17730, H9K76_19000.
- (3R)-3-Hydroxyoctadecanoyl-[acyl-carrier protein] <=> (2E)-Octadecenoyl-[acp]. (3R)-3-Hydroxyoctadecanoyl-[acyl-carrier protein] <=> (2E)-Octadecenoyl-[acp] + H2O (R07764, EC 2.3.1.-, 4.2.1.-). Catalysed by 3-hydroxyacyl-[acyl-carrier-protein] dehydratase: fabZ.
- (2E)-Octadecenoyl-[acp] <=> Octadecanoyl-[acyl-carrier protein]. (2E)-Octadecenoyl-[acp] + NADH + H+ <=> Octadecanoyl-[acyl-carrier protein] + NAD+ (R07765, EC 1.3.1.9). Catalysed by enoyl-[acyl-carrier protein] reductase I: fabI.
- Octanoic acid <=> [Lipoyl-carrier protein E2]-N6-octanoyl-L-lysine. ATP + Octanoic acid + Lipoyl-carrier protein E2 <=> [Lipoyl-carrier protein E2]-N6-octanoyl-L-lysine + AMP + Diphosphate (R12429, EC 6.3.1.20). Catalysed by lipoate---protein ligase: H9K76_08255.
- Retinol <=> Retinal. Retinol + NAD+ <=> Retinal + NADH + H+ (R02124, EC 1.1.1.1). Catalysed by S-(hydroxymethyl)glutathione dehydrogenase / alcohol dehydrogenase: H9K76_07255.
- Acetoacetyl-CoA <=> (S)-3-Hydroxybutanoyl-CoA. (S)-3-Hydroxybutanoyl-CoA + NADP+ <=> Acetoacetyl-CoA + NADPH + H+ (R01976, EC 1.1.1.157). Catalysed by 3-hydroxybutyryl-CoA dehydrogenase: H9K76_02350, H9K76_12610.
- (S)-3-Hydroxybutanoyl-CoA <=> (R)-3-Hydroxybutanoyl-CoA (R03276, EC 5.1.2.3). Catalysed by 3-hydroxyacyl-CoA dehydrogenase / enoyl-CoA hydratase / 3-hydroxybutyryl-CoA epimerase: H9K76_15640.
- (R)-3-Hydroxybutanoyl-CoA <=> Poly-beta-hydroxybutyrate. n (R)-3-Hydroxybutanoyl-CoA <=> Poly-beta-hydroxybutyrate + n CoA (R04254, EC 2.3.1.304). Catalysed by poly[(R)-3-hydroxyalkanoate] polymerase subunit PhaC: phaC (H9K76_11295).
- Propanoyl-CoA <=> Propanoyl phosphate. Propanoyl-CoA + Orthophosphate <=> Propanoyl phosphate + CoA (R00921, EC 2.3.1.8). Catalysed by phosphate acetyltransferase: H9K76_17920.
- Methylmalonate <=> (R)-Methylmalonyl-CoA. Methylmalonate + CoA + ATP <=> (R)-Methylmalonyl-CoA + AMP + Diphosphate (R03383, EC 6.2.1.-). Catalysed by malonyl-CoA/methylmalonyl-CoA synthetase: H9K76_16060.
- Propanoyl-CoA <=> 2-Methylacetoacetyl-CoA. Propanoyl-CoA + Acetyl-CoA <=> CoA + 2-Methylacetoacetyl-CoA (R00927, EC 2.3.1.16). Catalysed by acetyl-CoA acyltransferase: H9K76_02950, H9K76_10065, H9K76_15580.
- L-Glutamate <=> L-Glutamine. L-Glutamine + H2O <=> L-Glutamate + Ammonia (R00256, EC 3.5.1.38, 6.3.5.5). Catalysed by carbamoyl-phosphate synthase large subunit: carB; carbamoyl-phosphate synthase small subunit: carA; glutamin-(asparagin-)ase: H9K76_22610.
- L-Glutamate <=> D-Glutamate (R00260, EC 5.1.1.3). Catalysed by glutamate racemase: murI (H9K76_16315).
- L-Glutamate <=> (S)-1-Pyrroline-5-carboxylate. (S)-1-Pyrroline-5-carboxylate + NAD+ + 2 H2O <=> L-Glutamate + NADH + H+ (R00707, EC 1.2.1.88). Catalysed by RHH-type transcriptional regulator, proline utilization regulon repressor / proline dehydrogenase / delta 1-pyrroline-5-carboxylate dehydrogenase: putA.
- 2-Oxoglutarate <=> L-Glutamate. L-Glutamate + NAD+ + H2O <=> 2-Oxoglutarate + Ammonia + NADH + H+ (R00243, EC 1.4.1.3). Catalysed by glutamate dehydrogenase (NAD(P)+): H9K76_23240.
- Glyoxylate <=> 2-Hydroxy-3-oxopropanoate. 2 Glyoxylate <=> 2-Hydroxy-3-oxopropanoate + CO2 (R00013, EC 4.1.1.47). Catalysed by tartronate-semialdehyde synthase: gcl (H9K76_21345).
- 2-Hydroxy-3-oxopropanoate <=> 2-Dehydro-3-deoxy-D-glucarate. 2-Hydroxy-3-oxopropanoate + Pyruvate <=> 2-Dehydro-3-deoxy-D-glucarate (R03277, EC 4.1.2.20). Catalysed by 2-dehydro-3-deoxyglucarate aldolase: H9K76_07740.
- Glyoxylate <=> Glycolate. Glycolate + NADP+ <=> Glyoxylate + NADPH + H+ (R00465, EC 1.1.1.79). Catalysed by glyoxylate/hydroxypyruvate/2-ketogluconate reductase: H9K76_13105; glyoxylate/hydroxypyruvate reductase: H9K76_19935.
- (4R)-4-Hydroxy-2-oxoglutarate <=> L-erythro-4-Hydroxyglutamate. L-erythro-4-Hydroxyglutamate + 2-Oxoglutarate <=> (4R)-4-Hydroxy-2-oxoglutarate + L-Glutamate (R05052, EC 2.6.1.1). Catalysed by aspartate aminotransferase: H9K76_10235.
- L-erythro-4-Hydroxyglutamate <=> L-1-Pyrroline-3-hydroxy-5-carboxylate. L-1-Pyrroline-3-hydroxy-5-carboxylate + NAD+ + 2 H2O <=> L-erythro-4-Hydroxyglutamate + NADH + H+ (R04444, EC 1.2.1.88). Catalysed by RHH-type transcriptional regulator, proline utilization regulon repressor / proline dehydrogenase / delta 1-pyrroline-5-carboxylate dehydrogenase: putA.
- L-erythro-4-Hydroxyglutamate <=> L-1-Pyrroline-3-hydroxy-5-carboxylate. L-1-Pyrroline-3-hydroxy-5-carboxylate + NADP+ + 2 H2O <=> L-erythro-4-Hydroxyglutamate + NADPH + H+ (R04445, EC 1.2.1.88). Catalysed by RHH-type transcriptional regulator, proline utilization regulon repressor / proline dehydrogenase / delta 1-pyrroline-5-carboxylate dehydrogenase: putA.
- L-erythro-4-Hydroxyglutamate <=> L-4-Hydroxyglutamate semialdehyde. L-erythro-4-Hydroxyglutamate + NADH + H+ <=> L-4-Hydroxyglutamate semialdehyde + NAD+ + H2O (R05051, EC 1.2.1.88). Catalysed by RHH-type transcriptional regulator, proline utilization regulon repressor / proline dehydrogenase / delta 1-pyrroline-5-carboxylate dehydrogenase: putA.
- Glyoxylate <=> Glycolate. Glycolate + Acceptor <=> Glyoxylate + Reduced acceptor (R00476, EC 1.1.99.14). Catalysed by glycolate dehydrogenase FAD-binding subunit: glcE; glycolate dehydrogenase iron-sulfur subunit: glcF.
- Pyridoxine <=> Pyridoxine phosphate. ATP + Pyridoxine <=> ADP + Pyridoxine phosphate (R01909, EC 2.7.1.35). Catalysed by pyridoxine kinase: pdxY (H9K76_05885).
- Hydroxypyruvate <=> 2-Hydroxy-3-oxopropanoate (R01394, EC 5.3.1.22). Catalysed by hydroxypyruvate isomerase: hyi (H9K76_21340).
- alpha-Aminopropiononitrile <=> Alanine. alpha-Aminopropiononitrile + 2 H2O <=> Alanine + Ammonia (R03542, EC 3.5.5.1). Catalysed by nitrilase: H9K76_18815.
- gamma-Amino-gamma-cyanobutanoate <=> Glutamate. gamma-Amino-gamma-cyanobutanoate + 2 H2O <=> Glutamate + Ammonia (R01887, EC 3.5.5.1). Catalysed by nitrilase: H9K76_18815.
- Pyruvate <=> (S)-Lactate. (S)-Lactate + 2 Ferricytochrome c <=> Pyruvate + 2 Ferrocytochrome c + 2 H+ (R00196, EC 1.1.2.3). Catalysed by L-lactate dehydrogenase (cytochrome): H9K76_17605.
- Acetate <=> Acetyl-CoA. ATP + Acetate + CoA <=> ADP + Acetyl-CoA + Orthophosphate (R00229, EC 6.2.1.13). Catalysed by acetate---CoA ligase (ADP-forming): H9K76_14495, H9K76_20445, H9K76_21840.
- Acetate <=> Acetyl adenylate. ATP + Acetate <=> Diphosphate + Acetyl adenylate (R00316, EC 6.2.1.1). Catalysed by acetyl-CoA synthetase: acs, H9K76_18770.
- Acetyl adenylate <=> Acetyl-CoA. Acetyl adenylate + CoA <=> AMP + Acetyl-CoA (R00236, EC 6.2.1.1). Catalysed by acetyl-CoA synthetase: acs, H9K76_18770.
- Acetaldehyde <=> Acetate. Acetaldehyde + NAD+ + H2O <=> Acetate + NADH + H+ (R00710, EC 1.2.1.3). Catalysed by aldehyde dehydrogenase (NAD+): H9K76_09725, H9K76_10885.
- Phosphonoacetaldehyde <=> Phosphonoacetate. Phosphonoacetaldehyde + NAD+ + H2O <=> Phosphonoacetate + NADH + H+ (R04251, EC 1.2.1.-). Catalysed by phosphonoacetaldehyde dehydrogenase: phnY (H9K76_21715).
- Phosphonoacetate <=> Acetate. Phosphonoacetate + H2O <=> Acetate + Orthophosphate (R00318, EC 3.11.1.2). Catalysed by phosphonoacetate hydrolase: phnA (H9K76_21720).
- Pyruvate <=> (R)-Lactate. (R)-Lactate + 2 Ferricytochrome c <=> Pyruvate + 2 Ferrocytochrome c + 2 H+ (R00197, EC 1.1.2.4). Catalysed by D-lactate dehydrogenase (cytochrome): H9K76_20210.
- Pyruvate <=> Acetyl-CoA. Pyruvate + CoA + NAD+ <=> Acetyl-CoA + CO2 + NADH + H+ (R00209, EC 1.2.1.104). Catalysed by pyruvate dehydrogenase E1 component: aceE (H9K76_03350), aceE (H9K76_09565), mdeB (H9K76_14335); dihydrolipoyl dehydrogenase: lpdA, H9K76_11720; pyruvate dehydrogenase E2 component (dihydrolipoyllysine-residue acetyltransferase): aceF (H9K76_09570).
- L-Cysteate <=> 3-Sulfopyruvate. L-Cysteate + 2-Oxoglutarate <=> 3-Sulfopyruvate + L-Glutamate (R02433, EC 2.6.1.1). Catalysed by aspartate aminotransferase: H9K76_10235.
- D-Alanine <=> D-Alanyl-D-alanine. ATP + 2 D-Alanine <=> ADP + Orthophosphate + D-Alanyl-D-alanine (R01150, EC 6.3.2.4). Catalysed by D-alanine-D-alanine ligase: H9K76_19670.
- 3-Sulfinylpyruvate <=> 3-Sulfino-L-alanine. 3-Sulfino-L-alanine + 2-Oxoglutarate <=> 3-Sulfinylpyruvate + L-Glutamate (R02619, EC 2.6.1.1). Catalysed by aspartate aminotransferase: H9K76_10235.
- Sulfoacetaldehyde <=> Acetyl phosphate. Sulfoacetaldehyde + Orthophosphate <=> Acetyl phosphate + Sulfite (R05651, EC 2.3.3.15). Catalysed by sulfoacetaldehyde acetyltransferase: xsc (H9K76_17915).
- Mercaptopyruvate <=> L-Cysteine. L-Cysteine + 2-Oxoglutarate <=> Mercaptopyruvate + Glutamate (R00896, EC 2.6.1.1). Catalysed by aspartate aminotransferase: H9K76_10235.
- Phosphoenolpyruvate <=> Pyruvate. Nucleoside triphosphate + Pyruvate <=> NDP + Phosphoenolpyruvate (R02320, EC 2.7.1.40). Catalysed by pyruvate kinase: pyk.
- Oxaloacetate <=> L-Aspartate. L-Aspartate + H2O + Oxygen <=> Oxaloacetate + Ammonia + Hydrogen peroxide (R00357, EC 1.4.3.16). Catalysed by L-aspartate oxidase: nadB.
- 2-Oxoglutarate <=> Succinyl-CoA. 2-Oxoglutarate + CoA + NAD+ <=> Succinyl-CoA + CO2 + NADH + H+ (R08549, EC 1.2.1.105). Catalysed by 2-oxoglutarate dehydrogenase E1 component: H9K76_10410; dihydrolipoyl dehydrogenase: lpdA, H9K76_11720; 2-oxoglutarate dehydrogenase E2 component (dihydrolipoamide succinyltransferase): odhB.
- D-Glutamate <=> D-Glutamine. D-Glutamine + H2O <=> D-Glutamate + Ammonia (R01579, EC 3.5.1.38). Catalysed by glutamin-(asparagin-)ase: H9K76_22610.
- (3S)-Citramalyl-CoA <=> (S)-2-Methylmalate. Succinyl-CoA + (S)-2-Methylmalate <=> Succinate + (3S)-Citramalyl-CoA (R03154, EC 2.8.3.22). Catalysed by itaconate CoA-transferase: H9K76_23190.
- Succinate semialdehyde <=> 2,4-Dihydroxyhept-2-enedioate. Succinate semialdehyde + Pyruvate <=> 2,4-Dihydroxyhept-2-enedioate (R01647, EC 4.1.2.52). Catalysed by 4-hydroxy-2-oxoheptanedioate aldolase: H9K76_08070.
- 2-Hydroxy-2,4-pentadienoate <=> 2-Hydroxy-6-oxoocta-2,4,7-trienoate. 2-Hydroxy-6-oxoocta-2,4,7-trienoate + H2O <=> 2-Hydroxy-2,4-pentadienoate + Acrylic acid (R05362, EC 3.7.1.9). Catalysed by 2-hydroxymuconate-semialdehyde hydrolase: H9K76_11640.
- 2-Hydroxy-6-oxoocta-2,4,7-trienoate <=> 3-Vinylcatechol. 3-Vinylcatechol + Oxygen <=> 2-Hydroxy-6-oxoocta-2,4,7-trienoate (R05404, EC 1.13.11.2). Catalysed by catechol 2,3-dioxygenase: H9K76_11620.
- 2-Methylpropanoyl-CoA <=> 2-Methylprop-2-enoyl-CoA. 2-Methylpropanoyl-CoA + Acceptor <=> 2-Methylprop-2-enoyl-CoA + Reduced acceptor (R02661, EC 1.3.8.7). Catalysed by acyl-CoA dehydrogenase: H9K76_00525, H9K76_02385.
- 2-Methylprop-2-enoyl-CoA <=> (S)-3-Hydroxyisobutyryl-CoA. 2-Methylprop-2-enoyl-CoA + H2O <=> (S)-3-Hydroxyisobutyryl-CoA (R04224, EC 4.2.1.17). Catalysed by enoyl-CoA hydratase: H9K76_19375; 3-hydroxyacyl-CoA dehydrogenase / enoyl-CoA hydratase / 3-hydroxybutyryl-CoA epimerase: H9K76_15640.
- (S)-Methylmalonate semialdehyde <=> Methylmalonate. (S)-Methylmalonate semialdehyde + NAD+ + H2O <=> Methylmalonate + NADH + H+ (R03869, EC 1.2.1.3). Catalysed by aldehyde dehydrogenase (NAD+): H9K76_09725, H9K76_10885.
- (9Z,12Z,15Z)-Octadecatrienoic acid <=> Phosphatidylcholine. Phosphatidylcholine + H2O <=> 1-Acyl-sn-glycero-3-phosphocholine + (9Z,12Z,15Z)-Octadecatrienoic acid (R07859, EC 3.1.1.4). Catalysed by phospholipase A1/A2: H9K76_22570.
- (9Z,12Z,15Z)-Octadecatrienoic acid <=> Phosphatidylcholine. Phosphatidylcholine + H2O <=> 2-Acyl-sn-glycero-3-phosphocholine + (9Z,12Z,15Z)-Octadecatrienoic acid (R07860, EC 3.1.1.32). Catalysed by phospholipase A1/A2: H9K76_22570.
- Phenylpyruvate <=> 2-Hydroxyphenylacetate. Phenylpyruvate + Oxygen <=> 2-Hydroxyphenylacetate + CO2 (R01372, EC 1.13.11.27). Catalysed by 4-hydroxyphenylpyruvate dioxygenase: hppD.
- 2-Phenylacetamide <=> Phenylacetic acid. 2-Phenylacetamide + H2O <=> Phenylacetic acid + Ammonia (R02540, EC 3.5.1.4). Catalysed by amidase: H9K76_06345, H9K76_16155.
- Mandelonitrile <=> Prunasin. Prunasin + H2O <=> Mandelonitrile + D-Glucose (R02558, EC 3.2.1.21). Catalysed by beta-glucosidase: H9K76_18040.
- Prunasin <=> Amygdalin. Prunasin + D-Glucose <=> Amygdalin + H2O (R02985, EC 3.2.1.21). Catalysed by beta-glucosidase: H9K76_18040.
- Quercetin <=> Isoquercitrin. Isoquercitrin + H2O <=> Quercetin + beta-D-Glucose (R13065, EC 3.2.1.21). Catalysed by beta-glucosidase: H9K76_18040.
- Itaconate <=> Itaconyl-CoA. ATP + Itaconate + CoA <=> ADP + Orthophosphate + Itaconyl-CoA (R02404, EC 6.2.1.5). Catalysed by succinyl-CoA synthetase alpha subunit: sucD; succinyl-CoA synthetase beta subunit: sucC.
- Itaconate <=> Itaconyl-CoA. Succinyl-CoA + Itaconate <=> Succinate + Itaconyl-CoA (R02407, EC 2.8.3.-). Catalysed by itaconate CoA-transferase: H9K76_23190.
- 2-Aminomuconate <=> gamma-Oxalocrotonate. 2-Aminomuconate + H2O <=> gamma-Oxalocrotonate + Ammonia (R03887, EC 3.5.99.5). Catalysed by 2-aminomuconate deaminase: H9K76_22890.
- GDP <=> GTP. GTP + Pyruvate <=> GDP + Phosphoenolpyruvate (R00430, EC 2.7.1.40). Catalysed by pyruvate kinase: pyk.
- Xanthosine 5'-phosphate <=> Xanthosine. Xanthosine 5'-phosphate + H2O <=> Xanthosine + Orthophosphate (R02719, EC 3.1.3.5). Catalysed by 5'-nucleotidase: H9K76_03465; 5'/3'-nucleotidase: surE; 5'-nucleotidase / UDP-sugar diphosphatase: H9K76_03595.
- Xanthosine <=> Xanthine. Xanthosine + Orthophosphate <=> Xanthine + alpha-D-Ribose 1-phosphate (R02297, EC 2.4.2.1). Catalysed by purine/pyrimidine-nucleoside phosphorylase: H9K76_13220.
- dGTP <=> dGMP. dGTP + H2O <=> dGMP + Diphosphate (R01855, EC 3.6.1.-). Catalysed by XTP/dITP diphosphohydrolase: rdgB (H9K76_05420).
- Deoxyguanosine <=> dGMP. dGMP + H2O <=> Deoxyguanosine + Orthophosphate (R01968, EC 3.1.3.5). Catalysed by 5'-nucleotidase: H9K76_03465; 5'/3'-nucleotidase: surE; 5'-nucleotidase / UDP-sugar diphosphatase: H9K76_03595.
- Tetrahydrofolate <=> 10-Formyltetrahydrofolate. 10-Formyltetrahydrofolate + H2O <=> Formate + Tetrahydrofolate (R00944, EC 3.5.1.10). Catalysed by formyltetrahydrofolate deformylase: purU (H9K76_02120).
- Tetrahydrofolate <=> 10-Formyltetrahydrofolate. L-Methionyl-tRNA + 10-Formyltetrahydrofolate <=> Tetrahydrofolate + N-Formylmethionyl-tRNA (R03940, EC 2.1.2.9). Catalysed by methionyl-tRNA formyltransferase: H9K76_21460.
- AMP <=> Adenosine. ATP + Adenosine <=> ADP + AMP (R00185, EC 2.7.1.20). Catalysed by adenosine kinase: H9K76_19530.
- Adenosine <=> Adenine. Adenosine + Orthophosphate <=> Adenine + alpha-D-Ribose 1-phosphate (R01561, EC 2.4.2.1). Catalysed by purine-nucleoside/S-methyl-5'-thioadenosine phosphorylase / adenosine deaminase: pgeF; purine/pyrimidine-nucleoside phosphorylase: H9K76_13220.
- dATP <=> dADP. dATP + Pyruvate <=> dADP + Phosphoenolpyruvate (R01138, EC 2.7.1.40). Catalysed by pyruvate kinase: pyk.
- dADP <=> dAMP. ATP + dAMP <=> ADP + dADP (R01547, EC 2.7.4.3). Catalysed by adenylate kinase: adk.
- dAMP <=> Deoxyadenosine. dAMP + H2O <=> Deoxyadenosine + Orthophosphate (R02088, EC 3.1.3.5). Catalysed by 5'-nucleotidase: H9K76_03465; 5'/3'-nucleotidase: surE; 5'-nucleotidase / UDP-sugar diphosphatase: H9K76_03595.
- Methanesulfonic acid <=> Sulfite. Methanesulfonic acid + Reduced FMN + Oxygen <=> FMN + Sulfite + H2O + Formaldehyde (R10206, EC 1.14.14.34, 1.14.14.5). Catalysed by FMN reductase: ssuE (H9K76_04890).
- Cob(I)yrinate a,c diamide <=> Adenosyl cobyrinate a,c diamide. Cob(I)yrinate a,c diamide + ATP <=> Adenosyl cobyrinate a,c diamide + Triphosphate (R05220, EC 2.5.1.17). Catalysed by cob(I)alamin adenosyltransferase: cobO.
- IMP <=> GMP. IMP + Ammonia + NADP+ <=> GMP + NADPH + H+ (R01134, EC 1.7.1.7). Catalysed by GMP reductase: H9K76_03950.
- Dimethylallyl diphosphate <=> tRNA containing 6-isopentenyladenosine. Dimethylallyl diphosphate + tRNA adenine <=> Diphosphate + tRNA containing 6-isopentenyladenosine (R01122, EC 2.5.1.75). Catalysed by tRNA dimethylallyltransferase: miaA (H9K76_06040).
- 3-Methyl-2-oxobutanoic acid <=> L-Valine. L-Valine + Pyruvate <=> 3-Methyl-2-oxobutanoic acid + L-Alanine (R01215, EC 2.6.1.66). Catalysed by alanine-synthesizing transaminase: H9K76_17185.
- D-Fructose 1-phosphate <=> Glycerone phosphate. D-Fructose 1-phosphate <=> Glycerone phosphate + D-Glyceraldehyde (R02568, EC 4.1.2.13). Catalysed by fructose-bisphosphate aldolase, class II: H9K76_21990.
- CTP <=> CMP. CTP + H2O <=> CMP + Diphosphate (R00515, EC 3.6.1.-). Catalysed by nucleoside triphosphate pyrophosphatase: maf (H9K76_10555).
- CMP <=> Cytidine. CMP + H2O <=> Cytidine + Orthophosphate (R00511, EC 3.1.3.5). Catalysed by 5'-nucleotidase: H9K76_03465; 5'/3'-nucleotidase: surE; 5'-nucleotidase / UDP-sugar diphosphatase: H9K76_03595.
- Uracil <=> Cytosine. Cytosine + H2O <=> Uracil + Ammonia (R00974, EC 3.5.4.1). Catalysed by cytosine/creatinine deaminase: H9K76_09900, H9K76_21105.
- Cytidine <=> Cytosine. Cytidine + Orthophosphate <=> Cytosine + alpha-D-Ribose 1-phosphate (R02296, EC 2.4.2.2). Catalysed by purine/pyrimidine-nucleoside phosphorylase: H9K76_13220.
- dCTP <=> dUTP. dCTP + H2O <=> dUTP + Ammonia (R02325, EC 3.5.4.13). Catalysed by dCTP deaminase: H9K76_16885.
- dUDP <=> dUMP. ATP + dUMP <=> ADP + dUDP (R02098, EC 2.7.4.9). Catalysed by dTMP kinase: H9K76_12395.
- N-Acetyl-D-glucosamine <=> N-Acetyl-alpha-D-glucosamine 1-phosphate. N-Acetyl-D-glucosamine + ATP <=> N-Acetyl-alpha-D-glucosamine 1-phosphate + ADP (R08968, EC 2.7.1.162, 2.7.1.-). Catalysed by N-acetylmuramate 1-kinase: H9K76_21050.
- Chitobiose <=> N-Acetyl-D-glucosamine. Chitobiose + H2O <=> 2 N-Acetyl-D-glucosamine (R00022, EC 3.2.1.52). Catalysed by beta-N-acetylhexosaminidase: nagZ (H9K76_17420).
- UMP <=> UTP. UTP + H2O <=> UMP + Diphosphate (R00662, EC 3.6.1.-). Catalysed by nucleoside triphosphate pyrophosphatase: maf; UTP pyrophosphatase: H9K76_16320.
- UMP <=> Uridine. UMP + H2O <=> Uridine + Orthophosphate (R00963, EC 3.1.3.5). Catalysed by 5'-nucleotidase: H9K76_03465; 5'/3'-nucleotidase: surE; 5'-nucleotidase / UDP-sugar diphosphatase: H9K76_03595.
- UMP <=> Uracil. UMP + Diphosphate <=> Uracil + 5-Phospho-alpha-D-ribose 1-diphosphate (R00966, EC 2.4.2.9). Catalysed by uracil phosphoribosyltransferase: upp (H9K76_10495); pyrimidine operon attenuation protein / uracil phosphoribosyltransferase: pyrR (H9K76_19225).
- Thiamin diphosphate <=> Thiamin triphosphate. Thiamin diphosphate + ADP <=> Thiamin triphosphate + AMP (R11319, EC 2.7.4.3). Catalysed by adenylate kinase: adk.
- 2-Polyprenyl-6-methoxy-1,4-benzoquinone <=> 2-Polyprenyl-3-methyl-6-methoxy-1,4-benzoquinone. 2-Polyprenyl-6-methoxy-1,4-benzoquinone + S-Adenosyl-L-methionine <=> 2-Polyprenyl-3-methyl-6-methoxy-1,4-benzoquinone + S-Adenosyl-L-homocysteine (R08774). Catalysed by demethylmenaquinone methyltransferase / 2-methoxy-6-polyprenyl-1,4-benzoquinol methylase: ubiE.
- Links Ubiquinol and Ubiquinone. 2 Ubiquinol + Oxygen + 4 H+ <=> 2 Ubiquinone + 2 H2O + 4 H+ (R11325, EC 7.1.1.7). Catalysed by cytochrome bd ubiquinol oxidase subunit I: H9K76_07220; cytochrome bd ubiquinol oxidase subunit II: cydB (H9K76_07225), cydB (H9K76_08415).
- Links Ubiquinol and Ubiquinone. 2 Ubiquinol + Oxygen + 8 H+ <=> 2 Ubiquinone + 2 H2O + 8 H+ (R11335, EC 7.1.1.3). Catalysed by cytochrome o ubiquinol oxidase subunit II: cyoA (H9K76_07420); cytochrome o ubiquinol oxidase subunit I: cyoB (H9K76_07415).
- UDP-N-acetylmuramoyl-L-alanyl-gamma-D-glutamyl-meso-2,6-diaminopimelate <=> UDP-N-acetylmuramoyl-L-alanyl-D-glutamyl-6-carboxy-L-lysyl-D-alanyl-D-alanine. ATP + UDP-N-acetylmuramoyl-L-alanyl-gamma-D-glutamyl-meso-2,6-diaminopimelate + D-Alanyl-D-alanine <=> ADP + Orthophosphate + UDP-N-acetylmuramoyl-L-alanyl-D-glutamyl-6-carboxy-L-lysyl-D-alanyl-D-alanine (R04617, EC 6.3.2.10). Catalysed by UDP-N-acetylmuramoyl-tripeptide--D-alanyl-D-alanine ligase: murF (H9K76_19700).
- Undecaprenyl-diphospho-N-acetylmuramoyl-L-alanyl-D-glutamyl-meso-2,6-diaminopimeloyl-D-alanyl-D-alanine <=> Undecaprenyl-diphospho-N-acetylmuramoyl-(N-acetylglucosamine)-L-alanyl-D-glutamyl-meso-2,6-diaminopimeloyl-D-alanyl-D-alanine. Undecaprenyl-diphospho-N-acetylmuramoyl-L-alanyl-D-glutamyl-meso-2,6-diaminopimeloyl-D-alanyl-D-alanine + UDP-N-acetyl-alpha-D-glucosamine <=> Undecaprenyl-diphospho-N-acetylmuramoyl-(N-acetylglucosamine)-L-alanyl-D-glutamyl-meso-2,6-diaminopimeloyl-D-alanyl-D-alanine + UDP (R05032, EC 2.4.1.227). Catalysed by UDP-N-acetylglucosamine--N-acetylmuramyl-(pentapeptide) pyrophosphoryl-undecaprenol N-acetylglucosamine transferase: murG (H9K76_19680).
- UDP-glucose <=> alpha,alpha'-Trehalose 6-phosphate. UDP-glucose + alpha-D-Glucose 6-phosphate <=> UDP + alpha,alpha'-Trehalose 6-phosphate (R02737, EC 2.4.1.15). Catalysed by trehalose 6-phosphate synthase: otsA (H9K76_02575).
- alpha,alpha'-Trehalose 6-phosphate <=> alpha,alpha-Trehalose. alpha,alpha'-Trehalose 6-phosphate + H2O <=> alpha,alpha-Trehalose + Orthophosphate (R02778, EC 3.1.3.12). Catalysed by trehalose 6-phosphate phosphatase: otsB (H9K76_02585).
- Cellobiose <=> D-Glucose. Cellobiose + H2O <=> 2 D-Glucose (R00306, EC 3.2.1.21). Catalysed by beta-glucosidase: H9K76_18040.
- Cellodextrin <=> Cellobiose. Cellodextrin + (n-2) H2O <=> (n-2) D-Glucose + Cellobiose (R02887, EC 3.2.1.21). Catalysed by beta-glucosidase: H9K76_18040.
- beta-D-Glucoside <=> D-Glucose. beta-D-Glucoside + H2O <=> D-Glucose + ROH (R03527, EC 3.2.1.21). Catalysed by beta-glucosidase: H9K76_18040.
- D-Glucuronolactone <=> D-Glucarate. D-Glucuronolactone + NAD+ + 2 H2O <=> D-Glucarate + NADH + H+ (R02957, EC 1.2.1.3). Catalysed by aldehyde dehydrogenase (NAD+): H9K76_09725, H9K76_10885.
- 5-Dehydro-4-deoxy-D-glucarate <=> 2-Hydroxy-3-oxopropanoate. 5-Dehydro-4-deoxy-D-glucarate <=> Pyruvate + 2-Hydroxy-3-oxopropanoate (R02754, EC 4.1.2.20). Catalysed by 2-dehydro-3-deoxyglucarate aldolase: H9K76_07740.
- Indole-3-acetaldehyde <=> Indole-3-acetate. Indole-3-acetaldehyde + NAD+ + H2O <=> Indole-3-acetate + NADH + H+ (R02678, EC 1.2.1.3). Catalysed by aldehyde dehydrogenase (NAD+): H9K76_09725, H9K76_10885.
- (Indol-3-yl)acetamide <=> Indole-3-acetate. (Indol-3-yl)acetamide + H2O <=> Indole-3-acetate + Ammonia (R03096, EC 3.5.1.4). Catalysed by amidase: H9K76_06345, H9K76_16155.
- 3-Indoleacetonitrile <=> Indole-3-acetate. 3-Indoleacetonitrile + 2 H2O <=> Indole-3-acetate + Ammonia (R03093, EC 3.5.5.1). Catalysed by nitrilase: H9K76_18815.
- Benzoyl-CoA <=> Benzoate. ATP + Benzoate + CoA <=> AMP + Diphosphate + Benzoyl-CoA (R01422, EC 6.2.1.25). Catalysed by benzoate-CoA ligase: H9K76_04160.
- 4-Hydroxybenzoyl-CoA <=> 4-Hydroxybenzoate. 4-Hydroxybenzoyl-CoA + H2O <=> 4-Hydroxybenzoate + CoA (R01301, EC 3.1.2.23). Catalysed by 4-hydroxybenzoyl-CoA thioesterase: H9K76_22560.
- Phenylacetyl-CoA <=> Phenylacetic acid. Phenylacetyl-CoA + H2O <=> Phenylacetic acid + CoA (R09840, EC 3.1.2.-). Catalysed by acyl-CoA thioesterase: paaI (H9K76_14730).
- 3-Oxoadipyl-CoA <=> 3-Oxoadipate. Succinyl-CoA + 3-Oxoadipate <=> Succinate + 3-Oxoadipyl-CoA (R02990, EC 2.8.3.6). Catalysed by 3-oxoadipate CoA-transferase, alpha subunit: H9K76_07925, H9K76_19030; 3-oxoadipate CoA-transferase, beta subunit: H9K76_07920, H9K76_19025.
- L-Formylkynurenine <=> Formylanthranilate. L-Formylkynurenine + H2O <=> Formylanthranilate + L-Alanine (R03936, EC 3.7.1.3). Catalysed by kynureninase: kynU.
- Formylanthranilate <=> Anthranilate. Formylanthranilate + H2O <=> Formate + Anthranilate (R00988, EC 3.5.1.9). Catalysed by arylformamidase: kynB.
- Anthranilate <=> L-Kynurenine. L-Kynurenine + H2O <=> Anthranilate + L-Alanine (R00987, EC 3.7.1.3). Catalysed by kynureninase: kynU.
- Nicotinate D-ribonucleotide <=> Nicotinate. Nicotinate D-ribonucleotide + Diphosphate + ADP + Orthophosphate <=> Nicotinate + 5-Phospho-alpha-D-ribose 1-diphosphate + ATP + H2O + H+ (R01724, EC 6.3.4.21). Catalysed by nicotinate phosphoribosyltransferase: pncB (H9K76_03770), pncB (H9K76_13115).
- Nicotinate D-ribonucleotide <=> Nicotinate D-ribonucleoside. Nicotinate D-ribonucleotide + H2O <=> Nicotinate D-ribonucleoside + Orthophosphate (R03346, EC 3.1.3.5). Catalysed by 5'-nucleotidase: H9K76_03465; 5'/3'-nucleotidase: surE; 5'-nucleotidase / UDP-sugar diphosphatase: H9K76_03595.
- NAD+ <=> NADP+. NADPH + NAD+ + H+ <=> NADP+ + NADH + H+ (R13176, EC 7.1.1.1). Catalysed by proton-translocating NAD(P)+ transhydrogenase subunit beta: pntB (H9K76_07725).
- dGDP <=> dGTP. dGTP + Pyruvate <=> dGDP + Phosphoenolpyruvate (R01858, EC 2.7.1.40). Catalysed by pyruvate kinase: pyk.
- dGDP <=> dGMP. ATP + dGMP <=> ADP + dGDP (R02090, EC 2.7.4.8). Catalysed by guanylate kinase: gmk.
- L-Alanine <=> D-Alanine (R00401, EC 5.1.1.1). Catalysed by alanine racemase: alr (H9K76_00295).
- 2,3-Dihydroxytoluene <=> 2-Hydroxy-6-keto-2,4-heptadienoate. 2,3-Dihydroxytoluene + Oxygen <=> 2-Hydroxy-6-keto-2,4-heptadienoate (R04089, EC 1.13.11.2). Catalysed by catechol 2,3-dioxygenase: H9K76_11620.
- Formate <=> CO2. Formate + NAD+ <=> H+ + CO2 + NADH (R00519, EC 1.17.1.9). Catalysed by formate dehydrogenase major subunit: fdnG (H9K76_18345); formate dehydrogenase iron-sulfur subunit: fdxH (H9K76_18350); formate dehydrogenase subunit gamma: H9K76_18355.
- L-Citrulline <=> L-Arginine. L-Arginine + H2O <=> L-Citrulline + Ammonia (R00552, EC 3.5.3.6). Catalysed by arginine deiminase: H9K76_18200.
- 4-Guanidinobutanamide <=> 4-Guanidinobutanoate. 4-Guanidinobutanamide + H2O <=> 4-Guanidinobutanoate + Ammonia (R03180, EC 3.5.1.4). Catalysed by amidase: H9K76_06345, H9K76_16155.
